SRR9221899.asm1 (Gibbons-Lab/2021_microbiome_course_data): Energy Production and Conversion
Organism: an organism or community that the file does not name
3 reactions and 3 genes.
The model file names no subsystems; reactions are grouped by the subsystem or pathway that their identifiers have in BiGG, VMH, KEGG or MetaCyc, so a group may be only a fragment of its pathway.

1. Salicin 6-phosphate glucohydrolase (6PHBG2)
   H2O + Salicin 6-phosphate <=> 2-(Hydroxymethyl)phenol + Beta D glucose 6 phosphate  (cytosol)
   Genes: k79_35_105

2. Glyceraldehyde-3-phosphate dehydrogenase (GAPD_1)
   Glyceraldehyde 3-phosphate + Nicotinamide adenine dinucleotide + Phosphate => 3-Phospho-D-glyceroyl phosphate + Nicotinamide adenine dinucleotide - reduced + H+  (cytosol)
   Genes: k79_100_85

3. Phosphofructokinase (s7p) (PFK_4)
   ATP + Sedoheptulose 7-phosphate => ADP + Sedoheptulose 1,7-bisphosphate + H+  (cytosol)
   Genes: k79_83_84